AGORA2 Helicobacter pylori HP250BSi: Tyrosine metabolism
Organism: Helicobacter pylori HP250BSi
6 reactions and 8 genes.
Reactions are grouped by the subsystem they have in other AGORA2 strains.

reaction | equation | compartment | EC | gene rule | PMID
3, 4-Dihydroxyphenylethyleneglycol:NAD+ Oxidoreductase | 3,4-Dihydroxymandelaldehyde + H+ + NADH ⇌ 3,4-Dihydroxyphenylethyleneglycol + NAD+ | cytoplasm | 1.1.1.1 | WP_025448456.1 or HMPREF1447_RS03840 or HMPREF1447_RS01155 | -
Arogenate dehydrogenase (NAD+) | L-Arogenate + NAD+ ⇌ CO2 + NADH + L-tyrosine | cytoplasm | 1.3.1.43 | 1159075.3.761_24.peg | -
Tyrosine Transaminase | 2-Oxoglutarate + L-tyrosine ⇌ 3-(4-hydroxyphenyl)pyruvate + L-glutamate | cytoplasm | 2.6.1.1, 2.6.1.5, 2.6.1.57, 2.6.1.9 | 1159075.3.1503_21.peg | -
3-Maleylpyruvate cis-trans-isomerase | Maleylpyruvate ⇌ 3-Fumarylpyruvate | cytoplasm | - | WP_025448421.1 | -
prephenate dehydrogenase | NAD+ + Prephenate → 3-(4-hydroxyphenyl)pyruvate + CO2 + NADH | cytoplasm | 1.3.1.12 | 1159075.3.761_24.peg | -
PrephenateNADP+ oxidoreductase(decarboxylating) | NADP+ + Prephenate → 3-(4-hydroxyphenyl)pyruvate + CO2 + NADPH | cytoplasm | 1.3.1.13 | HMPREF1447_RS06525 or WP_001950281.1 | -